GCF_964252575.1 (pascalaldo/bigg_models_data): Cofactor and Prosthetic Group Biosynthesis
Organism: an organism or community that the file does not name
84 reactions and 79 genes.
The model file names no subsystems; reactions are grouped by the subsystem or pathway that their identifiers have in BiGG, VMH, KEGG or MetaCyc, so a group may be only a fragment of its pathway.

reaction | equation | compartment | EC | gene rule | PMID
4-amino-4-deoxychorismate synthase | Chorismate + L-Glutamine => 4-amino-4-deoxychorismate + L-Glutamate | cytosol | 2.6.1.85 | CLOINNGCF_964252575_07905 | -
4-aminobenzoate synthase | 4-amino-4-deoxychorismate => 4-Aminobenzoate + H+ + Pyruvate | cytosol | 4.1.3.38 | CLOINNGCF_964252575_14125 | -
1-deoxy-D-xylulose 5-phosphate synthase | Glyceraldehyde 3-phosphate + H+ + Pyruvate => CO2 + 1-deoxy-D-xylulose 5-phosphate | cytosol | 2.2.1.7 | CLOINNGCF_964252575_01485 | -
1-deoxy-D-xylulose reductoisomerase | 1-deoxy-D-xylulose 5-phosphate + H+ + NADPH => 2-C-methyl-D-erythritol 4-phosphate + NADP+ | cytosol | 1.1.1.267 | CLOINNGCF_964252575_01025 | -
2-C-methyl-D-erythritol 4-phosphate cytidylyltransferase | 2-C-methyl-D-erythritol 4-phosphate + CTP + H+ => 4-(cytidine 5'-diphospho)-2-C-methyl-D-erythritol + Diphosphate | cytosol | 2.7.7.60 | CLOINNGCF_964252575_10170 | -
4-(cytidine 5'-diphospho)-2-C-methyl-D-erythritol kinase | 4-(cytidine 5'-diphospho)-2-C-methyl-D-erythritol + ATP => 2-phospho-4-(cytidine 5'-diphospho)-2-C-methyl-D-erythritol + ADP + H+ | cytosol | 2.7.1.148 | CLOINNGCF_964252575_04555 | -
2-C-methyl-D-erythritol 2,4-cyclodiphosphate synthase | 2-phospho-4-(cytidine 5'-diphospho)-2-C-methyl-D-erythritol => 2-C-methyl-D-erythritol 2,4-cyclodiphosphate + CMP | cytosol | 4.6.1.12 | CLOINNGCF_964252575_09750 | -
2C-methyl-D-erythritol 2,4 cyclodiphosphate dehydratase | 2-C-methyl-D-erythritol 2,4-cyclodiphosphate + NADH => 1-hydroxy-2-methyl-2-(E)-butenyl 4-diphosphate + H2O + NAD+ | cytosol | - | CLOINNGCF_964252575_01710 | -
1-hydroxy-2-methyl-2-(E)-butenyl 4-diphosphate reductase (dmpp) | 1-hydroxy-2-methyl-2-(E)-butenyl 4-diphosphate + H+ + NADH => Dimethylallyl diphosphate + H2O + NAD+ | cytosol | 1.17.1.2 | CLOINNGCF_964252575_01105 or CLOINNGCF_964252575_01730 | -
Dimethylallyltranstransferase | Dimethylallyl diphosphate + Isopentenyl diphosphate => Geranyl diphosphate + Diphosphate | cytosol | 2.5.1.1 | CLOINNGCF_964252575_01480 | -
Geranyltranstransferase | Geranyl diphosphate + Isopentenyl diphosphate => Farnesyl diphosphate + Diphosphate | cytosol | 2.5.1.10 | CLOINNGCF_964252575_01480 | -
Octaprenyl pyrophosphate synthase | Farnesyl diphosphate + 5 Isopentenyl diphosphate => All-trans-Octaprenyl diphosphate + 5 Diphosphate | cytosol | 2.5.1.90 | - | -
Undecaprenyl diphosphate synthase | Farnesyl diphosphate + 8 Isopentenyl diphosphate + H+ => 8 Diphosphate + Undecaprenyl diphosphate | cytosol | 2.5.1.31 | CLOINNGCF_964252575_01015 | -
Isopentenyl-diphosphate D-isomerase | Isopentenyl diphosphate <=> Dimethylallyl diphosphate | cytosol | 5.3.3.2 | CLOINNGCF_964252575_01735 | -
1-hydroxy-2-methyl-2-(E)-butenyl 4-diphosphate reductase (ipdp) | 1-hydroxy-2-methyl-2-(E)-butenyl 4-diphosphate + H+ + NADH => H2O + Isopentenyl diphosphate + NAD+ | cytosol | 1.17.1.2 | CLOINNGCF_964252575_01105 or CLOINNGCF_964252575_01730 | -
Thiazole phosphate synthesis | ATP + L-Cysteine + 1-deoxy-D-xylulose 5-phosphate + L-Tyrosine => 4-Hydroxy-benzyl alcohol + 4-Methyl-5-(2-phosphoethyl)-thiazole + L-Alanine + AMP + CO2 + H2O + H+ + Diphosphate | cytosol | - | CLOINNGCF_964252575_00845 or CLOINNGCF_964252575_03780 or CLOINNGCF_964252575_03915 or CLOINNGCF_964252575_07365 | -
Thiamine-phosphate diphosphorylase | 2-Methyl-4-amino-5-hydroxymethylpyrimidine diphosphate + 4-Methyl-5-(2-phosphoethyl)-thiazole + H+ => Diphosphate + Thiamin monophosphate | cytosol | 2.5.1.3 | CLOINNGCF_964252575_04195 | -
Thiamine-phosphate kinase | ATP + Thiamin monophosphate => ADP + Thiamine diphosphate | cytosol | 2.7.4.16 | - | -
Acidphosphatase | 2 H2O + Thiamine diphosphate => H+ + 2 Phosphate + Thiamin | cytosol | 3.1.3.2 | CLOINNGCF_964252575_18940 | -
Dihydrofolate synthase | ATP + Dihydropteroate + L-Glutamate => ADP + 7,8-Dihydrofolate + H+ + Phosphate | cytosol | 6.3.2.12, 6.3.2.17 | CLOINNGCF_964252575_03315 | -
Dihydrofolate reductase | 7,8-Dihydrofolate + H+ + NADPH <=> NADP+ + 5,6,7,8-Tetrahydrofolate | cytosol | 1.5.1.3 | CLOINNGCF_964252575_01210 or CLOINNGCF_964252575_08285 or CLOINNGCF_964252575_09975 | -
Glutamyl-tRNA synthetase | ATP + L-Glutamate + TRNA (Glu) => AMP + L-Glutamyl-tRNA(Glu) + Diphosphate | cytosol | 6.1.1.17, 6.1.1.24 | CLOINNGCF_964252575_18390 | -
Glutamyl-tRNA reductase | L-Glutamyl-tRNA(Glu) + H+ + NADPH => L-Glutamate 1-semialdehyde + NADP+ + TRNA (Glu) | cytosol | 1.2.1.70 | CLOINNGCF_964252575_00535 | -
Glutamate-1-semialdehyde aminotransferase | L-Glutamate 1-semialdehyde <=> 5-Amino-4-oxopentanoate | cytosol | 5.4.3.8 | CLOINNGCF_964252575_00555 | -
Porphobilinogen synthase | 2 5-Amino-4-oxopentanoate => 2 H2O + H+ + Porphobilinogen | cytosol | 4.2.1.24 | CLOINNGCF_964252575_00550 | -
Hydroxymethylbilane synthase | H2O + 4 Porphobilinogen => Hydroxymethylbilane + 4 Ammonium | cytosol | 2.5.1.61, 4.3.1.8 | - | -
Uroporphyrinogen-III synthase | Hydroxymethylbilane => H2O + Uroporphyrinogen III | cytosol | 4.2.1.75 | CLOINNGCF_964252575_00545 | -
Uroporphyrinogen methyltransferase | 2 S-Adenosyl-L-methionine + Uroporphyrinogen III => 2 S-Adenosyl-L-homocysteine + Dihydrosirohydrochlorin + H+ | cytosol | 2.1.1.107 | CLOINNGCF_964252575_00545 or CLOINNGCF_964252575_00560 | -
Sirohydrochlorin dehydrogenase (NAD) | Dihydrosirohydrochlorin + NAD+ => H+ + NADH + Sirohydrochlorin | cytosol | 1.3.1.76 | CLOINNGCF_964252575_00560 | -
Sirohydrochlorin ferrochelatase | Fe2+ + Sirohydrochlorin => 3 H+ + Siroheme | cytosol | 4.99.1.4 | CLOINNGCF_964252575_00560 | -
Uroporphyrinogen decarboxylase (uroporphyrinogen III) | 4 H+ + Uroporphyrinogen III => 4 CO2 + Coproporphyrinogen III | cytosol | 4.1.1.37 | CLOINNGCF_964252575_03125 | -
Coproporphyrinogen oxidase (O2 required) | Coproporphyrinogen III + 2 H+ + O2 => 2 CO2 + 2 H2O + Protoporphyrinogen IX | cytosol | 1.3.3.3 | CLOINNGCF_964252575_01090 | -
Protoporphyrinogen oxidase (aerobic) | 1.5 O2 + Protoporphyrinogen IX => 3 H2O + Protoporphyrin | cytosol | 1.3.3.4 | CLOINNGCF_964252575_11355 or CLOINNGCF_964252575_19550 | -
Ferrochelatase | Fe2+ + Protoporphyrin => 2 H+ + Protoheme | cytosol | 4.99.1.1 | - | -
Protoporphyrinogen oxidase (anaerobic) | 3 Fumarate + Protoporphyrinogen IX => Protoporphyrin + 3 Succinate | cytosol | 1.3.3.4 | CLOINNGCF_964252575_19550 | -
O-Phospho-4-hydroxy-L-threonine:2-oxoglutarate aminotransferase | L-Glutamate + 2-Oxo-3-hydroxy-4-phosphobutanoate <=> 2-Oxoglutarate + O-Phospho-4-hydroxy-L-threonine | cytosol | 2.6.1.52 | CLOINNGCF_964252575_05765 | -
4-Hydroxy-L-threonine synthase | H2O + O-Phospho-4-hydroxy-L-threonine => 4-Hydroxy-L-threonine + Phosphate | cytosol | 4.2.3.1 | CLOINNGCF_964252575_15260 | -
4-Hydroxy-L-threonine kinase | 4-Hydroxy-L-threonine + ATP => ADP + H+ + O-Phospho-4-hydroxy-L-threonine | cytosol | 2.7.1 | - | -
S-adenosylmethione:2-demthylmenaquinole methyltransferase (menaquinone 8) | 2-Demethylmenaquinol 8 + S-Adenosyl-L-methionine => S-Adenosyl-L-homocysteine + H+ + Menaquinol 8 | cytosol | 2.1.1.163 | CLOINNGCF_964252575_07345 | -
L-aspartate oxidase | L-Aspartate + Fumarate => H+ + Iminoaspartate + Succinate | cytosol | 1.5.99 | CLOINNGCF_964252575_01860 | -
Quinolinate synthase | Dihydroxyacetone phosphate + Iminoaspartate => 2 H2O + Phosphate + Quinolinate | cytosol | 2.5.1.72 | CLOINNGCF_964252575_01855 | -
Nicotinate-nucleotide diphosphorylase (carboxylating) | 2 H+ + 5-Phospho-alpha-D-ribose 1-diphosphate + Quinolinate => CO2 + Nicotinate D-ribonucleotide + Diphosphate | cytosol | 2.4.2.19 | CLOINNGCF_964252575_01865 | -
3,4-Dihydroxy-2-butanone-4-phosphate synthase | D-Ribulose 5-phosphate => 3,4-dihydroxy-2-butanone 4-phosphate + Formate | cytosol | 4.1.99.12 | CLOINNGCF_964252575_04710 | -
Riboflavin synthase | 4-(1-D-Ribitylamino)-5-aminouracil + 3,4-dihydroxy-2-butanone 4-phosphate => 6,7-Dimethyl-8-(1-D-ribityl)lumazine + 2 H2O + Phosphate | cytosol | 2.5.1.78, 2.5.1.9 | CLOINNGCF_964252575_04705 or CLOINNGCF_964252575_04715 | -
Riboflavin synthase | 2 6,7-Dimethyl-8-(1-D-ribityl)lumazine => 4-(1-D-Ribitylamino)-5-aminouracil + Riboflavin C17H20N4O6 | cytosol | 2.5.1.9 | CLOINNGCF_964252575_04715 | -
Riboflavin kinase | ATP + Riboflavin C17H20N4O6 => ADP + FMN C17H19N4O9P + H+ | cytosol | 2.7.1.26 | CLOINNGCF_964252575_01440 | -
FMN adenylyltransferase | ATP + FMN C17H19N4O9P + H+ => FAD + Diphosphate | cytosol | 2.7.7.2 | CLOINNGCF_964252575_01440 | -
FMN reductase | FMN C17H19N4O9P + H+ + NADPH => Reduced FMN + NADP+ | cytosol | 1.5.1.-, 1.5.1.38, 1.5.1.39 | CLOINNGCF_964252575_13055 or CLOINNGCF_964252575_19535 | -
2-dehydropantoate 2-reductase | 2-Dehydropantoate + H+ + NADPH => NADP+ + (R)-Pantoate | cytosol | 1.1.1.169 | CLOINNGCF_964252575_12125 or CLOINNGCF_964252575_14470 | -
Pantothenate synthase | Beta-Alanine + ATP + (R)-Pantoate => AMP + H+ + (R)-Pantothenate + Diphosphate | cytosol | 6.3.2.1 | - | -
Pantothenate kinase | ATP + (R)-Pantothenate => D-4'-Phosphopantothenate + ADP + H+ | cytosol | 2.7.1.33 | CLOINNGCF_964252575_06365 or CLOINNGCF_964252575_09680 | -
Phosphopantothenate-cysteine ligase | D-4'-Phosphopantothenate + CTP + L-Cysteine => N-((R)-4-Phosphopantothenoyl)-L-cysteine + CMP + H+ + Diphosphate | cytosol | 6.3.2.5 | CLOINNGCF_964252575_06370 | -
Phosphopantothenoylcysteine decarboxylase | N-((R)-4-Phosphopantothenoyl)-L-cysteine + H+ => CO2 + Pantetheine 4'-phosphate | cytosol | 4.1.1.36 | CLOINNGCF_964252575_06370 | -
Pantetheine-phosphate adenylyltransferase | ATP + H+ + Pantetheine 4'-phosphate => Dephospho-CoA + Diphosphate | cytosol | 2.7.7.3 | CLOINNGCF_964252575_00440 | -
Dephospho-CoA kinase | ATP + Dephospho-CoA => ADP + CoA + H+ | cytosol | 2.7.1.24 | CLOINNGCF_964252575_12440 | -
Erythrose 4-phosphate dehydrogenase | D-Erythrose 4-phosphate + H2O + NAD+ <=> 4-Phospho-D-erythronate + 2 H+ + NADH | cytosol | 1.2.1.72 | - | -
Erythronate 4-phosphate (4per) dehydrogenase | 4-Phospho-D-erythronate + NAD+ <=> H+ + NADH + 2-Oxo-3-hydroxy-4-phosphobutanoate | cytosol | 1.1.1.290 | CLOINNGCF_964252575_10600 | -
GDP diphosphokinase | ATP + GDP => AMP + H+ + Guanosine 3',5'-bis(diphosphate) | cytosol | 2.7.6.5 | CLOINNGCF_964252575_13925 | -
Guanosine-3',5'-bis(diphosphate) 3'-diphosphatase | H2O + Guanosine 3',5'-bis(diphosphate) => GDP + Diphosphate | cytosol | 3.1.7.2 | CLOINNGCF_964252575_13925 | -
GTP cyclohydrolase I | GTP + H2O => 2-Amino-4-hydroxy-6-(erythro-1,2,3-trihydroxypropyl)dihydropteridine triphosphate + Formate + H+ | cytosol | 3.5.4.16 | - | -
Dihydroneopterin triphosphate pyrophosphatase | 2-Amino-4-hydroxy-6-(erythro-1,2,3-trihydroxypropyl)dihydropteridine triphosphate + H2O => Dihydroneopterin monophosphate + H+ + Diphosphate | cytosol | 3.6.1.67 | CLOINNGCF_964252575_03370 or CLOINNGCF_964252575_04905 | -
Dihydroneopterin monophosphate dephosphorylase | Dihydroneopterin monophosphate + H2O => Dihydroneopterin + Phosphate | cytosol | 3.6.1.- | CLOINNGCF_964252575_03370 or CLOINNGCF_964252575_04905 | -
GTP cyclohydrolase II (25drapp) | GTP + 3 H2O => 2,5-Diamino-6-(ribosylamino)-4-(3H)-pyrimidinone 5'-phosphate + Formate + 2 H+ + Diphosphate | cytosol | 3.5.4.25 | CLOINNGCF_964252575_04710 | -
Diaminohydroxyphosphoribosylaminopryrimidine deaminase (25drapp) | 2,5-Diamino-6-(ribosylamino)-4-(3H)-pyrimidinone 5'-phosphate + H2O + H+ => 5-Amino-6-(5'-phosphoribosylamino)uracil + Ammonium | cytosol | 3.5.4.26 | CLOINNGCF_964252575_14835 | -
5-amino-6-(5-phosphoribosylamino)uracil reductase | 5-Amino-6-(5'-phosphoribosylamino)uracil + H+ + NADPH => 5-Amino-6-(5'-phosphoribitylamino)uracil + NADP+ | cytosol | 1.1.1.193 | CLOINNGCF_964252575_04700 or CLOINNGCF_964252575_14835 | -
Pyrimidine phosphatase | 5-Amino-6-(5'-phosphoribitylamino)uracil + H2O => 4-(1-D-Ribitylamino)-5-aminouracil + Phosphate | cytosol | 3.1.3.-, 3.1.3.104 | CLOINNGCF_964252575_15445 | -
GTP diphosphokinase | ATP + GTP => AMP + Guanosine 3'-diphosphate 5'-triphosphate + H+ | cytosol | 2.7.6.5 | CLOINNGCF_964252575_01445 or CLOINNGCF_964252575_13925 | -
Guanosine-5'-triphosphate,3'-diphosphate diphosphatase | Guanosine 3'-diphosphate 5'-triphosphate + H2O => H+ + Phosphate + Guanosine 3',5'-bis(diphosphate) | cytosol | 3.6.1.11, 3.6.1.40 | - | -
Hydroxyethylthiazole kinase | 4-Methyl-5-(2-hydroxyethyl)-thiazole + ATP => 4-Methyl-5-(2-phosphoethyl)-thiazole + ADP + H+ | cytosol | 2.7.1.50 | CLOINNGCF_964252575_03780 or CLOINNGCF_964252575_04190 | -
Hydroxymethylpyrimidine kinase (ATP) | 4-Amino-5-hydroxymethyl-2-methylpyrimidine + ATP => 4-Amino-2-methyl-5-phosphomethylpyrimidine + ADP + H+ | cytosol | 2.7.1.49 | CLOINNGCF_964252575_11225 | -
Phosphomethylpyrimidine kinase | 4-Amino-2-methyl-5-phosphomethylpyrimidine + ATP => 2-Methyl-4-amino-5-hydroxymethylpyrimidine diphosphate + ADP | cytosol | 2.7.4.7 | CLOINNGCF_964252575_06055 or CLOINNGCF_964252575_11225 | -
2-Methyl-4-amino-5-hydroxymethylpyrimidine diphosphatase | 2-Methyl-4-amino-5-hydroxymethylpyrimidine diphosphate + H2O => 4-Amino-2-methyl-5-phosphomethylpyrimidine + H+ + Phosphate | cytosol | - | CLOINNGCF_964252575_10225 or CLOINNGCF_964252575_15450 | -
Isochorismate synthase | Chorismate <=> Isochorismate | cytosol | 5.4.4.2 | - | -
Isochorismatase | H2O + Isochorismate => 2,3-Dihydro-2,3-dihydroxybenzoate + Pyruvate | cytosol | 3.3.2.1 | CLOINNGCF_964252575_08725 or CLOINNGCF_964252575_09255 or CLOINNGCF_964252575_15365 | -
2,3-dihydro-2,3-dihydroxybenzoate dehydrogenase | 2,3-Dihydro-2,3-dihydroxybenzoate + NAD+ <=> 2,3-Dihydroxybenzoate + H+ + NADH | cytosol | 1.3.1.28 | CLOINNGCF_964252575_06455 | -
L threonine kinase | ATP + L-Threonine => ADP + H+ + L-Threonine O-3-phosphate | cytosol | 2.7.1.177 | CLOINNGCF_964252575_08510 or CLOINNGCF_964252575_19395 | -
NAD diphosphatase | H2O + NAD+ => AMP + 2 H+ + NMN | cytosol | 3.6.1.22, 3.6.1.9 | CLOINNGCF_964252575_02915 | -
Nicotinamide-nucleotide adenylyltransferase | ATP + H+ + NMN => NAD+ + Diphosphate | cytosol | 2.7.7.1, 2.7.7.18 | CLOINNGCF_964252575_00690 | -
NAD kinase | ATP + NAD+ => ADP + H+ + NADP+ | cytosol | 2.7.1.23 | CLOINNGCF_964252575_03890 | -
NAD synthase (nh3) | ATP + Deamino-NAD+ + Ammonium => AMP + H+ + NAD+ + Diphosphate | cytosol | 6.3.1.5, 6.3.5.1 | CLOINNGCF_964252575_14865 | -
Naphthoate synthase | O-Succinylbenzoyl-CoA => CoA + 1,4-Dihydroxy-2-naphthoate | cytosol | 4.1.3.36 | CLOINNGCF_964252575_12555 | -
Ribosylnicotinamide kinase | ATP + N Ribosylnicotinamide => ADP + H+ + NMN | cytosol | 2.7.1.22 | - | -
Pyridoxal kinase | ATP + Pyridoxal => ADP + H+ + Pyridoxal 5'-phosphate | cytosol | 2.7.1.35 | - | -
Pyridoxal 5-phosphate phosphatase | H2O + Pyridoxal 5'-phosphate => Phosphate + Pyridoxal | cytosol | 3.1.3.74 | CLOINNGCF_964252575_05185 or CLOINNGCF_964252575_08755 or CLOINNGCF_964252575_10225 or CLOINNGCF_964252575_12295 | -

Genes: CLOINNGCF_964252575_10225, CLOINNGCF_964252575_15450, CLOINNGCF_964252575_15260, CLOINNGCF_964252575_14125, CLOINNGCF_964252575_07905, CLOINNGCF_964252575_07345, CLOINNGCF_964252575_04700, CLOINNGCF_964252575_14835, CLOINNGCF_964252575_01860, CLOINNGCF_964252575_04555, CLOINNGCF_964252575_01090, CLOINNGCF_964252575_04710, CLOINNGCF_964252575_06455, CLOINNGCF_964252575_01210, CLOINNGCF_964252575_08285, CLOINNGCF_964252575_09975, CLOINNGCF_964252575_03315, CLOINNGCF_964252575_01480, CLOINNGCF_964252575_01105, CLOINNGCF_964252575_01730, CLOINNGCF_964252575_03370, CLOINNGCF_964252575_04905, CLOINNGCF_964252575_12440, CLOINNGCF_964252575_12125, CLOINNGCF_964252575_14470, CLOINNGCF_964252575_01025, CLOINNGCF_964252575_01485, CLOINNGCF_964252575_01440, CLOINNGCF_964252575_13055, CLOINNGCF_964252575_19535, CLOINNGCF_964252575_00555, CLOINNGCF_964252575_13925, CLOINNGCF_964252575_00535, CLOINNGCF_964252575_18390, CLOINNGCF_964252575_01445, CLOINNGCF_964252575_03780, CLOINNGCF_964252575_04190, CLOINNGCF_964252575_11225, CLOINNGCF_964252575_08725, CLOINNGCF_964252575_09255, CLOINNGCF_964252575_15365, CLOINNGCF_964252575_01735, CLOINNGCF_964252575_08510, CLOINNGCF_964252575_19395, CLOINNGCF_964252575_01710, CLOINNGCF_964252575_09750, CLOINNGCF_964252575_10170, CLOINNGCF_964252575_02915, CLOINNGCF_964252575_03890, CLOINNGCF_964252575_14865, CLOINNGCF_964252575_00690, CLOINNGCF_964252575_01865, CLOINNGCF_964252575_12555, CLOINNGCF_964252575_05765, CLOINNGCF_964252575_10600, CLOINNGCF_964252575_15445, CLOINNGCF_964252575_06055, CLOINNGCF_964252575_06365, CLOINNGCF_964252575_09680, CLOINNGCF_964252575_00550, CLOINNGCF_964252575_06370, CLOINNGCF_964252575_11355, CLOINNGCF_964252575_19550, CLOINNGCF_964252575_00440, CLOINNGCF_964252575_05185, CLOINNGCF_964252575_08755, CLOINNGCF_964252575_12295, CLOINNGCF_964252575_01855, CLOINNGCF_964252575_04705, CLOINNGCF_964252575_04715, CLOINNGCF_964252575_00560, CLOINNGCF_964252575_18940, CLOINNGCF_964252575_00845, CLOINNGCF_964252575_03915, CLOINNGCF_964252575_07365, CLOINNGCF_964252575_04195, CLOINNGCF_964252575_01015, CLOINNGCF_964252575_00545, CLOINNGCF_964252575_03125